EMBL GEMs Bradyrhizobium elkanii WSM2783: genome-scale metabolic model of Bradyrhizobium elkanii WSM2783
Built automatically with CarveMe from the RefSeq genome (Machado et al. 2018, PMID 30192979).

The model has 1980 reactions, 1394 metabolites and 1239 genes. Metabolites by compartment: cytosol 964, periplasm 233, extracellular space 197.
The model file names no subsystems; reactions are grouped by the subsystem or pathway that their identifiers have in BiGG, VMH, KEGG or MetaCyc, so a group may be only a fragment of its pathway.

Subsystems (reactions, genes):
- Exchange and demand reactions: 197, 0
- Transport, Inner Membrane: 152, 135
- Cofactor and Prosthetic Group Biosynthesis: 148, 136
- Glycerophospholipid metabolism: 143, 22
- Cell Envelope Biosynthesis: 126, 75
- Alternate Carbon Metabolism: 111, 113
- Transport, Outer Membrane Porin: 100, 4
- Nucleotide Salvage Pathway: 88, 83
- Transport: 78, 103
- Membrane Lipid Metabolism: 51, 42
- Inorganic Ion Transport and Metabolism: 42, 41
- Lipopolysaccharide Biosynthesis / Recycling: 35, 21
- Arginine and proline metabolism: 34, 35
- Transport, extracellular: 32, 22
- Murein Recycling: 29, 29
- Transport, Outer Membrane: 28, 6
- Oxidative Phosphorylation: 25, 36
- Reactions with no subsystem: 22, 18
- Glycolysis / Gluconeogenesis: 21, 32
- Purine and Pyrimidine Biosynthesis: 20, 22
- Tyrosine, Tryptophan, and Phenylalanine Metabolism: 20, 30
- Valine, leucine, and isoleucine metabolism: 18, 23
- Methionine Metabolism: 18, 24
- Lysine metabolism: 16, 11
- Histidine metabolism: 15, 21
- Folate Metabolism: 14, 13
- Amino acids and related molecules: 14, 10
- PHAs Metabolism: 14, 3
- Citric Acid Cycle: 13, 18
- Threonine and Lysine Metabolism: 13, 25
- Pentose phosphate pathway: 13, 15
- Aromatic Compounds Degradation, B Ketoadipate pathway: 12, 15
- Cysteine Metabolism: 12, 24
- Carbohydrates and related molecules: 12, 7
- Nitrogen metabolism: 12, 15
- Aromatic Compound degradation: 11, 11
- Pyruvate metabolism: 11, 20
- Membrane Metabolism: 11, 2
- Murein Biosynthesis: 11, 8
- Glycine and Serine Metabolism: 10, 16
- 4 hydroxyphenylacetate catabolism: 8, 9
- Alanine and Aspartate Metabolism: 8, 15
- Phosphate and sulfur: 8, 2
- Anaplerotic Reactions: 7, 10
- Tyrosine metabolism: 6, 6
- Amino Acid Metabolism: 6, 4
- Putative Transporters: 6, 3
- Fatty acid activation: 6, 9
- Central Metabolism: 6, 8
- Lipids: 5, 4
- Methylglyoxal Metabolism: 5, 6
- Valine, leucine and isoleucine degradation: 5, 4
- Glutamate metabolism: 5, 13
- Vitamins and Cofactor Biosynthesis: 4, 4
- Nucleotides: 4, 3
- Sulfur metabolism: 4, 4
- Other Amino Acid Metabolism: 4, 5
- Glycine, serine and threonine metabolism: 4, 4
- NAD Metabolism: 4, 3
- Butanoate metabolism: 3, 3
- Fatty Acid Degradation: 3, 9
- Propanoate metabolism: 3, 7
- Nucleotides and nucleic acids: 3, 4
- Lysine biosynthesis: 3, 2
- TCA cycle: 3, 5
- Glycerolipid metabolism: 3, 7
- Pyrimidine catabolism: 3, 1
- Fatty Acid Metabolism: 3, 0
- Membrane bioenergetics: 3, 1
- Glyoxylate Metabolism: 3, 3
- Glyoxylate and dicarboxylate metabolism: 3, 8
- Glycine, serine, alanine, and threonine metabolism: 3, 3
- Energy Metabolism: 3, 5
- Pentose and glucuronate interconversions: 3, 2
- Aromatic Acid Breakdown: 2, 4
- Nucleotide Metabolism: 2, 2
- Redox Metabolism: 2, 3
- Respiratory chain: 2, 1
- Alternate Carbon and Nitrogen source, Amines and Polyamines Metabolism: 2, 2
- Aromatic Compounds Degradation, Toluene Pathway: 2, 2
- Purine metabolism: 2, 0
- Pyrimidine metabolism: 2, 0
- Folate biosynthesis: 2, 1
- Riboflavin metabolism: 2, 2
- Fructose and mannose metabolism: 2, 3
- Calvin cycle/Pentose phosphate pathway: 2, 1
- Glutathione metabolism: 2, 3
- Starch and sucrose metabolism: 2, 2
- Sugar Metabolism: 2, 1
- Biomass and maintenance functions: 2, 2
- Gluconeogenesis: 2, 1
- Respiration: 2, 2
- Glycogen and sucrose metabolism: 2, 1
- Xylan Metabolism: 2, 1
- Ubiquinone and other terpenoid-quinone biosynthesis: 1, 0
- Benzoate degradation: 1, 3
- Urea cycle and metabolism of amino groups: 1, 1
- Transport of unknown mechanism: 1, 0
- Coenzymes and prosthetic groups: 1, 1
- IMP Biosynthesis: 1, 2
- Stickland Reaction: 1, 1
- Urea cycle/amino group metabolism: 1, 1
- ROS Detoxification: 1, 1
- Secondary transporters: 1, 1
- Phenylacetyl-CoA pathway: 1, 4
- Methane metabolism: 1, 9
- Wood Ljungadhl Pathway: 1, 2
- Photosynthesis: 1, 0
- Glycolysis: 1, 2
- One carbon pool by folate: 1, 0
- Terpenoid backbone biosynthesis: 1, 2
- Laminarine Metabolism: 1, 1
- Polyprenyl Metabolism: 1, 1
- Inositol phosphate metabolism: 1, 1
- 1 2 Propanediol Catabolism: 1, 1
- Inositol Metabolism: 1, 1
- Nicotinate and nicotinamide metabolism: 1, 1
- Channel-type facilitator: 1, 1
- Other: 1, 0
- Photorespiration/Glyoxylate Degredation: 1, 3
- Phenylalanine metabolism: 1, 5
- Vitamin B6 metabolism: 1, 1
- Pyridoxine Metabolism: 1, 1
- Carbon fixation: 1, 2
- Alanine, aspartate and glutamate metabolism: 1, 2
- Oxidoreduction of electron transfer metabolites: 1, 1
- SUCC transport: 1, 1
- Cofactor and Prosthetic Group Metabolism: 1, 3
- ATP-driven transport: 1, 10
- Tryptophan metabolism: 1, 5
- UREA CYCLE: 1, 9
- Transport, ABC system: 1, 5

Biomass reaction Biomass reaction: 0.000215957 10-Formyltetrahydrofolate + 0.497466 L-Alanine + 0.000215957 S-Adenosyl-L-methionine + 0.286451 L-Arginine + 0.233442 L-Asparagine + 0.233442 L-Aspartate + 52.4155 ATP + 0.00504062 Calcium + 0.00504062 Chloride + 0.000557809 Coenzyme A + 9.68419e-05 Co2+ + 0.129292 CTP + 0.000686609 Cu2+ + 0.0886878 L-Cysteine + 0.0253397 DATP + 0.0261638 DCTP + 0.0261638 DGTP + 0.0253397 DTTP + 0.000215957 Flavin adenine dinucleotide oxidized + 0.00650293 Fe2+ + 0.00756142 Fe3+ + 0.254849 L-Glutamine + 0.254849 L-Glutamate + 0.59329 Glycine + 0.208303 GTP + 47.0666 H2O + 0.0917461 L-Histidine + 0.281354 L-Isoleucine + 0.189029 Potassium + 0.436303 L-Leucine + 0.332324 L-Lysine + 0.148832 L-Methionine + 0.00840103 Magnesium + 0.000215957 5,10-Methylenetetrahydrofolate + 0.000669178 Mn2+ + 9.68419e-05 Menaquinol 8 + 0.00177318 Nicotinamide adenine dinucleotide + 0.000432883 Nicotinamide adenine dinucleotide phosphate + 0.179414 L-Phenylalanine + 0.214074 L-Proline + 0.000215957 Pyridoxal 5'-phosphate + 0.000215957 Riboflavin + 0.208977 L-Serine + 0.004201 Sulfate + 0.000215957 5,6,7,8-Tetrahydrofolate + 0.000215957 Thiamine diphosphate + 0.245675 L-Threonine + 0.0550478 L-Tryptophan + 0.133541 L-Tyrosine + 0.0968419 Undecaprenyl-diphospho-N-acetylmuramoyl-(N-acetylglucosamine)-L-ala-D-glu-meso-2,6-diaminopimeloyl-D-ala-D-ala + 0.139553 UTP + 0.409798 L-Valine + 0.000330231 Zinc => 52.2462 ADP + 52.2462 H+ + 52.242 Phosphate + 0.749462 Diphosphate